De Novo Triacylglycerol Biosynthesis TG(21:0/a-25:0/i-17:0) (SMP0105968, PW107009)

Organism: Rattus norvegicus
Category: Metabolic

Description
A triglyceride (TG, triacylglycerol, TAG, or triacylglyceride) is an ester derived from glycerol and three fatty acids. Triglycerides are the main constituents of body fat in humans and other animals, as well as vegetable fat. They are also present in the blood to enable the bidirectional transference of adipose fat and blood glucose from the liver, and are a major component of human skin oils (Wikipedia). De novo biosynthesis of triglycerides is also known as the phosphatidic acid pathway, and it is mainly associated with the liver and adipose tissue. All membrane-localized enzymes are coloured dark green in the image. First, dihydroxyacetone phosphate (or glycerone phosphate) from glycolysis is used by the cytosolic enzyme glycerol-3-phosphate dehydrogenase [NAD(+)] to synthesize sn-glycerol 3-phosphate. Second, the mitochondrial outer membrane enzyme glycerol-3-phosphate acyltransferase esterifies an acyl-group to the sn-1 position of sn-glycerol 3-phosphate to form 1-acyl-sn-glycerol 3-phosphate (lysophosphatidic acid or LPA). The next three steps are localized to the endoplasmic reticulum membrane. The enzyme 1-acyl-sn-glycerol-3-phosphate acyltransferase converts LPA into phosphatidic acid (1,2-diacyl-sn-glycerol 3-phosphate) by esterifying an acyl-group to the sn-2 position of the glycerol backbone. Next, magnesium-dependent phosphatidate phosphatase catalyzes the conversion of phosphatidic acid into diacylglycerol. Last, the enzyme diacylglycerol O-acyltransferase synthesizes triacylglycerol from diacylglycerol and a fatty acyl-CoA.

Steps
1. NADH + Dihydroxyacetone phosphate + Hydrogen Ion => NAD + Glycerol 3-phosphate; catalyst: Glycerol-3-phosphate dehydrogenase [NAD(+)], cytoplasmic (Gpd1l)
2. Heneicosanoyl-CoA + Glycerol 3-phosphate => Coenzyme A + LPA(21:0/0:0); catalyst: Glycerol-3-phosphate acyltransferase 2, mitochondrial (Gpat2)
3. Transport: LPA(21:0/0:0) [Mitochondrial Outer Membrane] => LPA(21:0/0:0) [Endoplasmic Reticulum Membrane]
4. LPA(21:0/0:0) + Anteisopentacosanoyl-CoA => Coenzyme A + PA(21:0/a-25:0); catalyst: 1-acylglycerol-3-phosphate O-acyltransferase 1
5. Water + PA(21:0/a-25:0) => DG(21:0/a-25:0/0:0) + Phosphate; catalyst: Lipin 2
6. Isoheptadecanoyl-CoA + DG(21:0/a-25:0/0:0) => Coenzyme A + TG(21:0/a-25:0/i-17:0); catalyst: Diacylglycerol O-acyltransferase (Dgat1)

Linked pathways
Glycolysis via Dihydroxyacetone phosphate

Proteins
Glycerol-3-phosphate dehydrogenase [NAD(+)] (Gpd1l, D3ZAP9); Glycerol-3-phosphate acyltransferase 2, mitochondrial (Gpat2, D3ZI76); 1-acylglycerol-3-phosphate O-acyltransferase 1; Lipin 2; Diacylglycerol O-acyltransferase 1 (Dgat1, Q9ERM3)

Metabolites
Anteisopentacosanoyl-CoA; Coenzyme A; DG(21:0/a-25:0/0:0); Dihydroxyacetone phosphate; Glycerol 3-phosphate; Heneicosanoyl-CoA; Hydrogen Ion; Isoheptadecanoyl-CoA; LPA(21:0/0:0); NAD; NADH; PA(21:0/a-25:0); Phosphate; TG(21:0/a-25:0/i-17:0); Water